De Novo Triacylglycerol Biosynthesis TG(18:0/24:1(15Z)/18:1(11Z)) (SMP0018562, PW019437)

Organism: Homo sapiens
Category: Metabolite Pathway / Metabolic

Description
A triglyceride (TG, triacylglycerol, TAG, or triacylglyceride) is an ester derived from glycerol and three fatty acids. Triglycerides are the main constituents of body fat in humans and other animals, as well as vegetable fat. They are also present in the blood to enable the bidirectional transference of adipose fat and blood glucose from the liver, and are a major component of human skin oils. (Wikipedia) De novo biosynthesis of triglycerides is also known as the phosphatidic acid pathway, and it is mainly associated with the liver and adipose tissue. All membrane-localized enzymes are coloured dark green in the image. First, dihydroxyacetone phosphate (or glycerone phosphate) from glycolysis is used by the cytosolic enzyme glycerol-3-phosphate dehydrogenase [NAD(+)] to synthesize sn-glycerol 3-phosphate. Second, the mitochondrial outer membrane enzyme glycerol-3-phosphate acyltransferase esterifies an acyl-group to the sn-1 position of sn-glycerol 3-phosphate to form 1-acyl-sn-glycerol 3-phosphate (lysophosphatidic acid or LPA). The next three steps are localized to the endoplasmic reticulum membrane. The enzyme 1-acyl-sn-glycerol-3-phosphate acyltransferase converts LPA into phosphatidic acid (1,2-diacyl-sn-glycerol 3-phosphate) by esterifying an acyl-group to the sn-2 position of the glycerol backbone. Next, magnesium-dependent phosphatidate phosphatase catalyzes the conversion of phosphatidic acid into diacylglycerol. Last, the enzyme diacylglycerol O-acyltransferase synthesizes triacylglycerol from diacylglycerol and a fatty acyl-CoA.

Proteins
Glycerol-3-phosphate acyltransferase 1, mitochondrial (GPAM, Q9HCL2); Glycerol-3-phosphate dehydrogenase [NAD(+)], cytoplasmic (GPD1, P21695); 1-acyl-sn-glycerol-3-phosphate acyltransferase alpha (AGPAT1, Q99943); Diacylglycerol O-acyltransferase 1 (DGAT1, O75907); Phosphatidate phosphatase LPIN1 (LPIN1, Q14693)

Metabolites
Coenzyme A; DG(18:0/24:1(15Z)/0:0); Dihydroxyacetone phosphate; Glycerol 3-phosphate; Hydrogen Ion; LPA(18:0/0:0); NAD; NADH; Nervonoyl-CoA; PA(18:0/24:1(15Z)); Phosphate; Stearoyl-CoA; TG(18:0/24:1(15Z)/18:1(11Z)); Water; cis-Vaccenoyl-CoA

Reactions and transport
1. NADH + Dihydroxyacetone phosphate + Hydrogen Ion => NAD + Glycerol 3-phosphate; catalyst: Glycerol-3-phosphate dehydrogenase [NAD(+)], cytoplasmic (GPD1)
2. Stearoyl-CoA + Glycerol 3-phosphate => Coenzyme A + LPA(18:0/0:0); catalyst: Glycerol-3-phosphate acyltransferase 1, mitochondrial (GPAM)
3. Nervonoyl-CoA + LPA(18:0/0:0) => Coenzyme A + PA(18:0/24:1(15Z)); catalyst: 1-acyl-sn-glycerol-3-phosphate acyltransferase alpha (AGPAT1)
4. Water + PA(18:0/24:1(15Z)) => DG(18:0/24:1(15Z)/0:0) + Phosphate; catalyst: Phosphatidate phosphatase LPIN1 (LPIN1)
5. DG(18:0/24:1(15Z)/0:0) + cis-Vaccenoyl-CoA => Coenzyme A + TG(18:0/24:1(15Z)/18:1(11Z)); catalyst: Diacylglycerol O-acyltransferase 1 (DGAT1)

Linked pathways
Glycolysis via Dihydroxyacetone phosphate

References
PMID 18238778, PMID 21873652, PMID 16214399, PMID 8944226, PMID 24549054, PMID 7772607, PMID 14702039, PMID 17974005